carveme_model (zimmmermann-kogadeeva-group/GEMsembler): Glutamate metabolism
Organism: an organism or community that the file does not name
6 reactions and 6 genes.
The model file names no subsystems; reactions are grouped by the subsystem or pathway that their identifiers have in BiGG, VMH, KEGG or MetaCyc, so a group may be only a fragment of its pathway.

reaction | equation | compartment | EC | gene rule | PMID
UDPACGLP: UDP N acetylglucosamine diphosphorylase | N-Acetyl-D-glucosamine 1-phosphate + H+ + UTP ⇌ Diphosphate + UDP-N-acetyl-D-galactosamine | cytosol | 2.7.7.23 | WP_003642031.1 | -
GLNS: Glutamine synthetase | ATP + L-Glutamate + Ammonium → ADP + L-Glutamine + H+ + Phosphate | cytosol | 6.3.1.2 | WP_003640333.1 | -
GLUN: Glutaminase | L-Glutamine + H2O → L-Glutamate + Ammonium | cytosol | 1.4.1.13, 1.4.7.1, 3.5.1.2, 3.5.1.38, 4.3.3.6, 6.3.4.2, 6.3.5.2, 6.3.5.4, 6.3.5.5 | WP_011101043.1 | -
GLUDC: Glutamate Decarboxylase | L-Glutamate + H+ → 4-Aminobutanoate + CO2 | cytosol | 4.1.1.15 | WP_164503007.1 | -
GLUDy: Glutamate dehydrogenase (NADP) | L-Glutamate + H2O + Nicotinamide adenine dinucleotide phosphate ⇌ 2-Oxoglutarate + H+ + Nicotinamide adenine dinucleotide phosphate - reduced + Ammonium | cytosol | 1.4.1.13, 1.4.1.3, 1.4.1.4 | WP_003643310.1 | -
GLUSx: Glutamate synthase  NADH2 | 2-Oxoglutarate + L-Glutamine + H+ + Nicotinamide adenine dinucleotide - reduced → 2 L-Glutamate + Nicotinamide adenine dinucleotide | cytosol | 1.4.1.14 | WP_011102228.1 | -